blankName (saracardoso/Metabolic_Models): Drug metabolism (part 2 of 4)
Organism: Homo sapiens
572 reactions and 55 genes.

145. 35DHPVSitr
   3'-alpha,5'beta-dihydroxy-pravastatin / 3'-alpha5'beta6'beta-trihydroxy pravastatin [endoplasmic reticulum] -> 3'-alpha,5'beta-dihydroxy-pravastatin / 3'-alpha5'beta6'beta-trihydroxy pravastatin [cytosol] Closed in the default model.

146. 3-alpha-5-beta-dihydroxy pravastatin exit into portal blood
   3'-alpha,5'beta-dihydroxy-pravastatin / 3'-alpha5'beta6'beta-trihydroxy pravastatin [cytosol] -> 3'-alpha,5'beta-dihydroxy-pravastatin / 3'-alpha5'beta6'beta-trihydroxy pravastatin [extracellular]
   Evidence: PMID 11192473 Closed in the default model.

147. uptake of 3-alpha-5-beta-dihydroxy pravastatin by hepatocytes
   HCO3- [cytosol] + 3'-alpha,5'beta-dihydroxy-pravastatin / 3'-alpha5'beta6'beta-trihydroxy pravastatin [extracellular] -> HCO3- [extracellular] + 3'-alpha,5'beta-dihydroxy-pravastatin / 3'-alpha5'beta6'beta-trihydroxy pravastatin [cytosol]
   Genes: SLCO1B1 or SLCO2B1
   Evidence: PMID 17177112 Closed in the default model.

148. oxidation of pravastatin to 3-hydroxy pravastatin in hepatocytes, EC 1.14.13.-, 1.14.13.30
   H+ + NADPH + O2 + pravastatin -> H2O + NADP+ + 3'-S-hydroxy-pravastatin  (endoplasmic reticulum)
   Genes: CYP3A4 or CYP4F2 or CYP4F3
   Evidence: PMID 9929499, 1680649, 9804052, 11192473 Closed in the default model.

149. 3HPVSitr
   3'-S-hydroxy-pravastatin [endoplasmic reticulum] -> 3'-S-hydroxy-pravastatin [cytosol] Closed in the default model.

150. efflux of 3-S-hydroxy-pravastatin into bile
   ATP [cytosol] + H2O [cytosol] + 3'-S-hydroxy-pravastatin [cytosol] -> ADP [cytosol] + H+ [cytosol] + Pi [cytosol] + 3'-S-hydroxy-pravastatin [extracellular]
   Genes: ABCC2 or ABCB11 or ABCG2
   Evidence: PMID 16714062, 17177112 Closed in the default model.

151. 3-hydroxy pravastatin exit into portal blood
   3'-S-hydroxy-pravastatin [cytosol] <-> 3'-S-hydroxy-pravastatin [extracellular]
   Evidence: PMID 11192473

152. uptake of 3-hydroxy pravastatin by hepatocytes
   HCO3- [cytosol] + 3'-S-hydroxy-pravastatin [extracellular] -> HCO3- [extracellular] + 3'-S-hydroxy-pravastatin [cytosol]
   Genes: SLCO1B1 or SLCO2B1
   Evidence: PMID 17177112 Closed in the default model.

153. 3HPVSCOAhc
   ATP + CoA + 3'-S-hydroxy-pravastatin -> AMP + PPi + 3'-S-hydroxy-pravastatin-CoA  (cytosol)

154. 3HPVSCOAitm
   3'-S-hydroxy-pravastatin-CoA [mitochondria] <-> 3'-S-hydroxy-pravastatin-CoA [cytosol]

155. 3HPVSCOAitx
   3'-S-hydroxy-pravastatin-CoA [cytosol] -> 3'-S-hydroxy-pravastatin-CoA [peroxisome] Closed in the default model.

156. beta oxidation of 3-S-hydroxy-pravastatin-CoA to tetranor-CoA in hepatocytes, peroxisomes, EC 1.3.3.6, 4.2.1.17, 1.1.1.35, 2.3.1.16
   2 CoA + 2 H2O + 2 NAD+ + O2 + 3'-S-hydroxy-pravastatin-CoA -> 2 acetyl-CoA + 2 H+ + 2 H2O2 + 2 NADH + 3'-S-hydroxy-pravastatin-tetranor-CoA  (peroxisome)
   Genes: ACAA1 or EHHADH or HSD17B4 or ACOX1
   Evidence: PMID 1680649 Closed in the default model.

157. 3HPVSTETCOAitx
   3'-S-hydroxy-pravastatin-tetranor-CoA [peroxisome] -> 3'-S-hydroxy-pravastatin-tetranor-CoA [cytosol] Closed in the default model.

158. oxidation of pravastatin to desacyl pravastatin in hepatocytes, EC 1.14.13.-
   6 H+ + NADPH + 5 SAH + pravastatin -> 2 H2O + NADP+ + 5 SAM + desacyl dehydro-pravastatin  (endoplasmic reticulum)
   Genes: CYP3A4
   Evidence: PMID 9929499, 1680649, 9804052, 11192474

159. DSPVSitr
   desacyl dehydro-pravastatin [endoplasmic reticulum] <-> desacyl dehydro-pravastatin [cytosol]

160. efflux of desacyl dehydro-pravastatin into bile
   ATP [cytosol] + H2O [cytosol] + desacyl dehydro-pravastatin [cytosol] -> ADP [cytosol] + H+ [cytosol] + Pi [cytosol] + desacyl dehydro-pravastatin [extracellular]
   Genes: ABCC2 or ABCB11 or ABCG2
   Evidence: PMID 16714062, 17177112 Closed in the default model.

161. exit of desacyl dehydro-pravastatin into hepatic vein
   desacyl dehydro-pravastatin [cytosol] <-> desacyl dehydro-pravastatin [extracellular]
   Evidence: PMID 1680649, 11192473, 9804052, 16714062, 18563955

162. glucuronidation of pravastatin in hepatocytes
   UDP-glucuronate + pravastatin -> H+ + UDP + pravastatin glucuronide  (endoplasmic reticulum)
   Evidence: PMID 1680649, 11950779 Closed in the default model.

163. PVSGLUCitr
   pravastatin glucuronide [endoplasmic reticulum] -> pravastatin glucuronide [cytosol] Closed in the default model.

164. efflux of pravastatin glucuronide into bile
   ATP [cytosol] + H2O [cytosol] + pravastatin glucuronide [cytosol] -> ADP [cytosol] + H+ [cytosol] + Pi [cytosol] + pravastatin glucuronide [extracellular]
   Genes: ABCC2 or ABCB11 or ABCG2
   Evidence: PMID 16714062, 17177112 Closed in the default model.

165. exit of pravastatin glucuronide into hepatic vein
   pravastatin glucuronide [cytosol] -> pravastatin glucuronide [extracellular]
   Evidence: PMID 1680649, 11192473, 9804052, 16714062, 18563955 Closed in the default model.

166. formation of triol metabolite of pravastatin in hepatocytes, EC 1.14.13.-
   2 H+ + 2 NADPH + 2 O2 + pravastatin -> H2O2 + 2 NADP+ + triol metabolite of pravastatin  (endoplasmic reticulum)
   Genes: CYP3A4
   Evidence: PMID 9929499, 1680649, 9804052, 11192474 Closed in the default model.

167. oxidation of triol metabolite to 3-keto-5,6,-dihydroxy-pravastatin in hepatocytes, EC 1.14.13.-
   H+ + NADPH + O2 + triol metabolite of pravastatin -> 2 H2O + NADP+ + 3-keto-5,6,-dihydroxy-pravastatin  (endoplasmic reticulum)
   Genes: CYP3A4
   Evidence: PMID 9929499, 1680649, 9804052, 11192474 Closed in the default model.

168. 56DHPVSitr
   3-keto-5,6,-dihydroxy-pravastatin [endoplasmic reticulum] -> 3-keto-5,6,-dihydroxy-pravastatin [cytosol] Closed in the default model.

169. efflux of 3-keto-5,6,-dihydroxy-pravastatin into bile
   ATP [cytosol] + H2O [cytosol] + 3-keto-5,6,-dihydroxy-pravastatin [cytosol] -> ADP [cytosol] + H+ [cytosol] + Pi [cytosol] + 3-keto-5,6,-dihydroxy-pravastatin [extracellular]
   Genes: ABCC2 or ABCB11 or ABCG2
   Evidence: PMID 16714062, 17177112 Closed in the default model.

170. exit of 3-keto-5,6,-dihydroxy-pravastatin into hepatic vein
   3-keto-5,6,-dihydroxy-pravastatin [cytosol] -> 3-keto-5,6,-dihydroxy-pravastatin [extracellular]
   Evidence: PMID 1680649, 11192473, 9804052, 16714062, 18563955 Closed in the default model.

171. TRIPVSitr
   triol metabolite of pravastatin [endoplasmic reticulum] -> triol metabolite of pravastatin [cytosol] Closed in the default model.

172. efflux of triol metabolite of pravastatin into bile
   ATP [cytosol] + H2O [cytosol] + triol metabolite of pravastatin [cytosol] -> ADP [cytosol] + H+ [cytosol] + Pi [cytosol] + triol metabolite of pravastatin [extracellular]
   Genes: ABCC2 or ABCB11 or ABCG2
   Evidence: PMID 16714062, 17177112 Closed in the default model.

173. exit of triol metabolite of pravastatin into hepatic vein
   triol metabolite of pravastatin [cytosol] -> triol metabolite of pravastatin [extracellular]
   Evidence: PMID 1680649, 11192473, 9804052, 16714062, 18563955 Closed in the default model.

174. efflux of fluvastatin into bile for excretion into faeces
   ATP [cytosol] + H2O [cytosol] + fluvastatin [cytosol] -> ADP [cytosol] + H+ [cytosol] + Pi [cytosol] + fluvastatin [extracellular] Closed in the default model.

175. efflux of fluvastatin from enterocytes into portal blood
   fluvastatin [cytosol] <-> fluvastatin [extracellular]
   Evidence: PMID 11368292

176. threo isomer formation of fluvastatin
   fluvastatin -> threo-isomer of fluvastain  (cytosol)
   Evidence: PMID 8104114 Closed in the default model.

177. exit of threo-isomer of fluvastain into hepatic vein for excretion in urine
   threo-isomer of fluvastain [cytosol] -> threo-isomer of fluvastain [extracellular]
   Evidence: PMID 8104114, 11368292 Closed in the default model.

178. FVSitx
   fluvastatin [cytosol] -> fluvastatin [peroxisome] Closed in the default model.

179. formation of deoxy-fluvastatin-dinor, EC 1.3.3.6, 4.2.1.17, 1.1.1.35, 2.3.1.16
   CoA + H2O + NAD+ + fluvastatin -> acetyl-CoA + H+ + H2O2 + NADH + deoxy-fluvastatin-dinor  (peroxisome)
   Genes: ACAA1 or EHHADH or HSD17B4 or ACOX1
   Evidence: PMID 9804052, 8104114 Closed in the default model.

180. FVSCOAhc
   ATP + CoA + fluvastatin -> AMP + PPi + fluvastatin-CoA form  (cytosol) Closed in the default model.

181. FVSCOAitx
   fluvastatin-CoA form [cytosol] -> fluvastatin-CoA form [peroxisome] Closed in the default model.

182. beta oxidation (4 cycles) & CYP oxidation of fluvastatin-CoA to des-isoproylpropionic-acid-fluvastatin-CoA in hepatocytes, EC 1.3.3.6, 4.2.1.17, 1.1.1.35, 2.3.1.16, 1.14.13.-
   4 CoA + 2 H2O + 4 NAD+ + NADPH + 2 O2 + fluvastatin-CoA form -> 4 acetyl-CoA + 3 H+ + 2 H2O2 + 4 NADH + NADP+ + des-isoproylpropionic-acid-fluvastatin-CoA  (peroxisome)
   Genes: ACAA1 or EHHADH or HSD17B4 or CYP2C9 or ACOX1
   Evidence: PMID 9804052, 8104114 Closed in the default model.

183. PROFVSCOAitx
   des-isoproylpropionic-acid-fluvastatin-CoA [peroxisome] -> des-isoproylpropionic-acid-fluvastatin-CoA [cytosol] Closed in the default model.

184. thioesterase/ hydrolase for release of des-isoproylpropionic-acid-fluvastatin in hepatocytes
   H2O + 2 SAM + des-isoproylpropionic-acid-fluvastatin-CoA -> CoA + 2 H+ + 2 SAH + des-isoproylpropionic-acid-fluvastatin  (cytosol)
   Evidence: PMID 9804052, 8104114 Closed in the default model.

185. exit of des-isoproylpropionic-acid-fluvastatin into hepatic vein
   des-isoproylpropionic-acid-fluvastatin [cytosol] -> des-isoproylpropionic-acid-fluvastatin [extracellular]
   Evidence: PMID 8104114, 11368292 Closed in the default model.

186. FVSitr
   fluvastatin [cytosol] -> fluvastatin [endoplasmic reticulum] Closed in the default model.

187. oxidation of fluvastatin to 5-hydroxy-fluvastatin in hepatocytes, EC 1.14.13.-, 1.14.14.1
   H+ + NADPH + O2 + fluvastatin -> H2O + NADP+ + 5-hydroxy-fluvastatin  (endoplasmic reticulum)
   Genes: CYP2D6 or CYP2C9 or CYP2C8 or CYP3A4
   Evidence: PMID 10064574, 11368292, 8104114, 9804052 Closed in the default model.

188. glucuronidation of 5-hydroxy-fluvastatin
   UDP-glucuronate + 5-hydroxy-fluvastatin -> H+ + UDP + 5-hydroxy-fluvastatin-glucuronide  (endoplasmic reticulum)
   Evidence: PMID 8104114 Closed in the default model.

189. glucuronidation of 6-hydroxy-fluvastatin
   UDP-glucuronate + 5-hydroxy-fluvastatin -> H+ + UDP + 6-hydroxy-fluvastatin-glucuronide  (endoplasmic reticulum)
   Evidence: PMID 8104114 Closed in the default model.

190. 5OHFVSitr
   5-hydroxy-fluvastatin [endoplasmic reticulum] -> 5-hydroxy-fluvastatin [cytosol] Closed in the default model.

191. efflux of 5-hydroxy-fluvastatin into bile for excretion into faeces
   ATP [cytosol] + H2O [cytosol] + 5-hydroxy-fluvastatin [cytosol] -> ADP [cytosol] + H+ [cytosol] + Pi [cytosol] + 5-hydroxy-fluvastatin [extracellular] Closed in the default model.

192. oxidation of fluvastatin to 6-hydroxy-fluvastatin in hepatocytes, EC 1.14.13.-
   H+ + NADPH + O2 + fluvastatin -> H2O + NADP+ + 6-hydroxy-fluvastatin  (endoplasmic reticulum)
   Genes: CYP2C9
   Evidence: PMID 10064574, 11368292, 8104114, 9804052 Closed in the default model.

193. oxidation of fluvastatin to N-desisopropyl-fluvastatin in hepatocytes, EC 1.14.13.-
   4 H+ + NADPH + O2 + 3 SAH + fluvastatin -> H2O2 + NADP+ + 3 SAM + N-desisopropyl-fluvastatin  (endoplasmic reticulum)
   Genes: CYP2C9
   Evidence: PMID 10064574, 11368292, 8104114, 9804052 Closed in the default model.

194. glucuronidation of fluvastatin
   UDP-glucuronate + fluvastatin -> H+ + UDP + fluvstatin-glucuronide  (endoplasmic reticulum)
   Evidence: PMID 15801541, 11950779, 8104114 Closed in the default model.

195. spontaneous conversion of glucuronide to trans-lactone-fluvastatin in hepatocytes
   fluvstatin-glucuronide -> glucuronate + trans-lactone-fluvastatin  (endoplasmic reticulum)
   Evidence: PMID 15801541, 11950779, 8104114 Closed in the default model.

196. hydrolysis of lactone to fluvastatin in hepatocytes
   H2O + trans-lactone-fluvastatin -> fluvastatin  (endoplasmic reticulum)
   Evidence: PMID 15801541, 11950779, 8104114 Closed in the default model.

197. TLACFVSitr
   trans-lactone-fluvastatin [endoplasmic reticulum] -> trans-lactone-fluvastatin [cytosol] Closed in the default model.

198. exit of trans-lactone-fluvastatin into hepatic vein for excretion in urine
   trans-lactone-fluvastatin [cytosol] -> trans-lactone-fluvastatin [extracellular]
   Evidence: PMID 8104114, 11368292 Closed in the default model.

199. efflux of atorvastatin acid by P-gp from the enterocytes into lumen, EC 3.6.3.44
   ATP [cytosol] + H2O [cytosol] + atorvastatin-acid [cytosol] -> ADP [cytosol] + H+ [cytosol] + Pi [cytosol] + atorvastatin-acid [extracellular]
   Genes: ABCB1
   Evidence: PMID 10751037, 15616150

200. uptake of atorvastatin by enterocytes by MCT1
   H+ [extracellular] + atorvastatin-acid [extracellular] -> H+ [cytosol] + atorvastatin-acid [cytosol]
   Genes: SLC16A1
   Evidence: PMID 10751037, 14695265, 9639576 Closed in the default model.

201. lactonization of atorvastatin in hepatocytes
   ATP + atorvastatin-acid -> AMP + PPi + atorvastatin-lactone  (cytosol)
   Evidence: PMID 11038166, 14531725, 11950779 Closed in the default model.

202. conversion of lactone to acid form of atorvastatin in hepatocytes, EC 3.1.1.2
   H2O + atorvastatin-lactone -> H+ + atorvastatin-acid  (cytosol)
   Genes: PON3
   Evidence: PMID 11038166, 14531725, 11950779 Closed in the default model.

203. ATVACIDitr
   atorvastatin-acid [cytosol] -> atorvastatin-acid [endoplasmic reticulum] Closed in the default model.

204. oxidation of atorvastatin acid to 2-hydroxy-atorvastatin-acid in hepatocytes, EC 1.14.13.-, 1.14.14.1
   H+ + NADPH + O2 + atorvastatin-acid -> H2O + NADP+ + 2-hydroxy-atorvastatin-acid / ortho-hydroxy-atorvastatin acid  (endoplasmic reticulum)
   Genes: CYP3A5 or CYP2C8 or CYP3A4
   Evidence: PMID 14531725, 9804052, 12036392, 15998357, 16388406, 18720283 Closed in the default model.

205. glucuronidation of 2-hydroxy-atorvastatin-acid in hepatocytes, EC 2.4.1.17
   UDP-glucuronate + 2-hydroxy-atorvastatin-acid / ortho-hydroxy-atorvastatin acid -> UDP + 2-hydroxy-atorvastatin-acyl-glucuronide  (endoplasmic reticulum)
   Genes: UGT1A3 or UGT1A4
   Evidence: PMID 17470524, 16258024 Closed in the default model.

206. 2HATVACIDGLUCitr
   2-hydroxy-atorvastatin-acyl-glucuronide [endoplasmic reticulum] -> 2-hydroxy-atorvastatin-acyl-glucuronide [cytosol] Closed in the default model.

207. efflux of 2-hydroxy-atorvastatin-acyl-glucuronide into bile
   ATP [cytosol] + H2O [cytosol] + 2-hydroxy-atorvastatin-acyl-glucuronide [cytosol] -> ADP [cytosol] + H+ [cytosol] + Pi [cytosol] + 2-hydroxy-atorvastatin-acyl-glucuronide [extracellular]
   Genes: ABCC2 or ABCB1
   Evidence: PMID 17470524, 16258024 Closed in the default model.

208. 2HATVACIDitr
   2-hydroxy-atorvastatin-acid / ortho-hydroxy-atorvastatin acid [endoplasmic reticulum] -> 2-hydroxy-atorvastatin-acid / ortho-hydroxy-atorvastatin acid [cytosol] Closed in the default model.

209. conversion of 2-hydroxy-atorvastatin-acid to its lactone form in hepatocytes
   ATP + 2-hydroxy-atorvastatin-acid / ortho-hydroxy-atorvastatin acid -> AMP + PPi + 2-hydroxy-atorvastatin-lactone / ortho-hydroxy-atorvastatin lactone  (cytosol)
   Evidence: PMID 11038166, 14531725, 11950779 Closed in the default model.

210. conversion of 2-hydroxy-atorvastatin-lactone to its acid form in hepatocytes, EC 3.1.1.2
   H2O + 2-hydroxy-atorvastatin-lactone / ortho-hydroxy-atorvastatin lactone -> H+ + 2-hydroxy-atorvastatin-acid / ortho-hydroxy-atorvastatin acid  (cytosol)
   Genes: PON3
   Evidence: PMID 11038166, 14531725, 11950779 Closed in the default model.

211. efflux of 2-hydroxy-atorvastatin-acid into bile
   ATP [cytosol] + H2O [cytosol] + 2-hydroxy-atorvastatin-acid / ortho-hydroxy-atorvastatin acid [cytosol] -> ADP [cytosol] + H+ [cytosol] + Pi [cytosol] + 2-hydroxy-atorvastatin-acid / ortho-hydroxy-atorvastatin acid [extracellular]
   Genes: ABCC2 or ABCB1
   Evidence: PMID 17470524, 16258024 Closed in the default model.

212. uptake of 2-hydroxy-atorvastatin-acid into hepatocytes
   HCO3- [cytosol] + 2-hydroxy-atorvastatin-acid / ortho-hydroxy-atorvastatin acid [extracellular] -> HCO3- [extracellular] + 2-hydroxy-atorvastatin-acid / ortho-hydroxy-atorvastatin acid [cytosol]
   Genes: SLCO1B1 or SLCO2B1 Closed in the default model.

213. efflux of 2-hydroxy-atorvastatin-acid into portal blood
   2-hydroxy-atorvastatin-acid / ortho-hydroxy-atorvastatin acid [cytosol] -> 2-hydroxy-atorvastatin-acid / ortho-hydroxy-atorvastatin acid [extracellular]
   Evidence: PMID 14531725, 9804052, 12036392, 18720283 Closed in the default model.

214. efflux of 2-hydroxy-atorvastatin-lactone into bile
   ATP [cytosol] + H2O [cytosol] + 2-hydroxy-atorvastatin-lactone / ortho-hydroxy-atorvastatin lactone [cytosol] -> ADP [cytosol] + H+ [cytosol] + Pi [cytosol] + 2-hydroxy-atorvastatin-lactone / ortho-hydroxy-atorvastatin lactone [extracellular]
   Genes: ABCC2 or ABCB1
   Evidence: PMID 17470524, 16258024 Closed in the default model.

215. uptake of 2-hydroxy-atorvastatin-lactone into hepatocytes
   HCO3- [cytosol] + 2-hydroxy-atorvastatin-lactone / ortho-hydroxy-atorvastatin lactone [extracellular] -> HCO3- [extracellular] + 2-hydroxy-atorvastatin-lactone / ortho-hydroxy-atorvastatin lactone [cytosol]
   Genes: SLCO1B1 or SLCO2B1 Closed in the default model.

216. efflux of 2-hydroxy-atorvastatin-lactone into portal blood
   2-hydroxy-atorvastatin-lactone / ortho-hydroxy-atorvastatin lactone [cytosol] -> 2-hydroxy-atorvastatin-lactone / ortho-hydroxy-atorvastatin lactone [extracellular]
   Evidence: PMID 14531725, 9804052, 12036392, 18720283 Closed in the default model.

217. oxidation of atorvastatin acid to 4-hydroxy-atorvastatin-acid in hepatocytes, EC 1.14.13.-, 1.14.14.1
   H+ + NADPH + O2 + atorvastatin-acid -> H2O + NADP+ + 4-hydroxy-atorvastatin-acid / para-hydroxy-atorvastatin acid  (endoplasmic reticulum)
   Genes: CYP3A5 or CYP2C8 or CYP3A4
   Evidence: PMID 14531725, 9804052, 12036392, 15998357, 16388406, 18720283 Closed in the default model.

218. 4HATVACIDitr
   4-hydroxy-atorvastatin-acid / para-hydroxy-atorvastatin acid [endoplasmic reticulum] -> 4-hydroxy-atorvastatin-acid / para-hydroxy-atorvastatin acid [cytosol] Closed in the default model.

219. efflux of 4-hydroxy-atorvastatin-acid into bile
   ATP [cytosol] + H2O [cytosol] + 4-hydroxy-atorvastatin-acid / para-hydroxy-atorvastatin acid [cytosol] -> ADP [cytosol] + H+ [cytosol] + Pi [cytosol] + 4-hydroxy-atorvastatin-acid / para-hydroxy-atorvastatin acid [extracellular]
   Genes: ABCC2 or ABCB1
   Evidence: PMID 17470524, 16258024 Closed in the default model.

220. uptake of 4-hydroxy-atorvastatin-acid into hepatocytes
   HCO3- [cytosol] + 4-hydroxy-atorvastatin-acid / para-hydroxy-atorvastatin acid [extracellular] -> HCO3- [extracellular] + 4-hydroxy-atorvastatin-acid / para-hydroxy-atorvastatin acid [cytosol]
   Genes: SLCO1B1 or SLCO2B1 Closed in the default model.

221. efflux of 4-hydroxy-atorvastatin-acid into portal blood
   4-hydroxy-atorvastatin-acid / para-hydroxy-atorvastatin acid [cytosol] -> 4-hydroxy-atorvastatin-acid / para-hydroxy-atorvastatin acid [extracellular]
   Evidence: PMID 14531725, 9804052, 12036392, 18720283 Closed in the default model.

222. conversion of 4-hydroxy-atorvastatin-lactone to its acid form in hepatocytes
   ATP + 4-hydroxy-atorvastatin-acid / para-hydroxy-atorvastatin acid -> AMP + PPi + 4-hydroxy-atorvastatin-lactone / para-hydroxy-atorvastatin lactone  (cytosol)
   Evidence: PMID 11038166, 14531725, 11950779 Closed in the default model.

223. conversion of 4-hydroxy-atorvastatin-lactone to its acid form in hepatocytes, EC 3.1.1.2
   H2O + 4-hydroxy-atorvastatin-lactone / para-hydroxy-atorvastatin lactone -> H+ + 4-hydroxy-atorvastatin-acid / para-hydroxy-atorvastatin acid  (cytosol)
   Genes: PON3
   Evidence: PMID 11038166, 14531725, 11950779 Closed in the default model.

224. efflux of 4-hydroxy-atorvastatin-lactone into bile
   ATP [cytosol] + H2O [cytosol] + 4-hydroxy-atorvastatin-lactone / para-hydroxy-atorvastatin lactone [cytosol] -> ADP [cytosol] + H+ [cytosol] + Pi [cytosol] + 4-hydroxy-atorvastatin-lactone / para-hydroxy-atorvastatin lactone [extracellular]
   Genes: ABCC2 or ABCB1
   Evidence: PMID 17470524, 16258024 Closed in the default model.

225. uptake of 4-hydroxy-atorvastatin-lactone into hepatocytes
   HCO3- [cytosol] + 4-hydroxy-atorvastatin-lactone / para-hydroxy-atorvastatin lactone [extracellular] -> HCO3- [extracellular] + 4-hydroxy-atorvastatin-lactone / para-hydroxy-atorvastatin lactone [cytosol]
   Genes: SLCO1B1 or SLCO2B1 Closed in the default model.

226. efflux of 4-hydroxy-atorvastatin-lactone into portal blood
   4-hydroxy-atorvastatin-lactone / para-hydroxy-atorvastatin lactone [cytosol] -> 4-hydroxy-atorvastatin-lactone / para-hydroxy-atorvastatin lactone [extracellular]
   Evidence: PMID 14531725, 9804052, 12036392, 18720283 Closed in the default model.

227. glucuronidation of atorvastatin to atorvastatin acyl glucuronide (G2) in hepatocytes, EC 2.4.1.17
   UDP-glucuronate + atorvastatin-acid -> UDP + atorvastatin-acyl-glucuronide / G2  (endoplasmic reticulum)
   Genes: UGT2B7 or UGT1A1 or UGT1A8 or UGT1A3 or UGT1A4
   Evidence: PMID 17470524 Closed in the default model.

228. spontaneous conversion of glucuronide (G2) to lactone form of atorvastatin
   atorvastatin-acyl-glucuronide / G2 -> glucuronate + atorvastatin-lactone  (endoplasmic reticulum)
   Evidence: PMID 17470524 Closed in the default model.

229. oxidation of atorvastatin lactone to 2-hydroxy-atorvastatin-lactone in hepatocytes, EC 1.14.13.-, 1.14.14.1
   H+ + NADPH + O2 + atorvastatin-lactone -> H2O + NADP+ + 2-hydroxy-atorvastatin-lactone / ortho-hydroxy-atorvastatin lactone  (endoplasmic reticulum)
   Genes: CYP3A5 or CYP3A4
   Evidence: PMID 14531725, 9804052, 12036392, 15998357, 16388406, 18720283 Closed in the default model.

230. glucuronidation of 2-hydroxy-atorvastatin-lactone in hepatocytes, EC 2.4.1.17
   UDP-glucuronate + 2-hydroxy-atorvastatin-lactone / ortho-hydroxy-atorvastatin lactone -> H+ + UDP + 2-hydroxy-atorvastatin-lactone-glucuronide  (endoplasmic reticulum)
   Genes: UGT1A3 or UGT1A4
   Evidence: PMID 17470524, 16258024 Closed in the default model.

231. 2HATVLACGLUCitr
   2-hydroxy-atorvastatin-lactone-glucuronide [endoplasmic reticulum] -> 2-hydroxy-atorvastatin-lactone-glucuronide [cytosol] Closed in the default model.

232. efflux of 2-hydroxy-atorvastatin-lactone-glucuronide into bile
   ATP [cytosol] + H2O [cytosol] + 2-hydroxy-atorvastatin-lactone-glucuronide [cytosol] -> ADP [cytosol] + H+ [cytosol] + Pi [cytosol] + 2-hydroxy-atorvastatin-lactone-glucuronide [extracellular]
   Genes: ABCC2 or ABCB1
   Evidence: PMID 17470524, 16258024 Closed in the default model.

233. oxidation of atorvastatin lactone to 4-hydroxy-atorvastatin-lactone in hepatocytes, EC 1.14.13.-, 1.14.14.1
   H+ + NADPH + O2 + atorvastatin-lactone -> H2O + NADP+ + 4-hydroxy-atorvastatin-lactone / para-hydroxy-atorvastatin lactone  (endoplasmic reticulum)
   Genes: CYP3A5 or CYP3A4
   Evidence: PMID 14531725, 9804052, 12036392, 15998357, 16388406, 18720283 Closed in the default model.

234. 4HATVLACitr
   4-hydroxy-atorvastatin-lactone / para-hydroxy-atorvastatin lactone [endoplasmic reticulum] -> 4-hydroxy-atorvastatin-lactone / para-hydroxy-atorvastatin lactone [cytosol] Closed in the default model.

235. glucuronidation of atorvastatin lactone to atorvastain lactone ether glucuronide (G3) in hepatocytes, EC 2.4.1.17
   UDP-glucuronate + atorvastatin-lactone -> H+ + UDP + atorvastatin-lactone-ether-glucuronide / G3  (endoplasmic reticulum)
   Genes: UGT2B7 or UGT1A1 or UGT1A8 or UGT1A3 or UGT1A4
   Evidence: PMID 17470524 Closed in the default model.

236. spontaneous conversion of atorvastain lactone ether glucuronide (G3) to atorvastatin-lactone in hepatocytes
   H2O + atorvastatin-lactone-ether-glucuronide / G3 -> glucuronate + atorvastatin-lactone  (endoplasmic reticulum)
   Evidence: PMID 17470524 Closed in the default model.

237. glucuronidation of atorvastatin to atorvastatin ether glucuronide (G1) in hepatocytes, EC 2.4.1.17
   2 UDP-glucuronate + atorvastatin-acid -> 2 H+ + 2 UDP + atorvastatin-ether-glucuronide -G1  (endoplasmic reticulum)
   Genes: UGT1A9 or UGT1A3 or UGT1A4
   Evidence: PMID 17470524 Closed in the default model.

238. spontaneous conversion of atorvastatin ether glucuronide (G1) to atorvastatin-acid
   2 H2O + atorvastatin-ether-glucuronide -G1 -> 2 glucuronate + atorvastatin-acid  (endoplasmic reticulum)
   Evidence: PMID 17470524 Closed in the default model.

239. passive diffusion of atorvastatin lactone into hepatocytes
   atorvastatin-lactone [extracellular] <-> atorvastatin-lactone [cytosol]
   Evidence: PMID 21710988, 14531725

240. efflux of atorvastatin lactone by P-gp from the enterocytes into lumen, EC 3.6.3.44
   ATP [cytosol] + H2O [cytosol] + atorvastatin-lactone [cytosol] -> ADP [cytosol] + H+ [cytosol] + Pi [cytosol] + atorvastatin-lactone [extracellular]
   Genes: ABCB1
   Evidence: PMID 15616150

241. uptake of atorvastatin-lactone into hepatocytes
   HCO3- [cytosol] + atorvastatin-lactone [extracellular] -> HCO3- [extracellular] + atorvastatin-lactone [cytosol]
   Genes: SLCO1B1 or SLCO2B1 Closed in the default model.

242. ATVLACitr
   atorvastatin-lactone [cytosol] -> atorvastatin-lactone [endoplasmic reticulum] Closed in the default model.

243. passive diffusion of atorvastatin into enterocytes
   atorvastatin-acid [extracellular] -> atorvastatin-acid [cytosol]
   Evidence: PMID 21710988, 14531725 Closed in the default model.

244. exit of rosuvastatin into hepatic vein
   rosuvastatin [cytosol] -> rosuvastatin [extracellular]
   Evidence: PMID 11256847, 14693307 Closed in the default model.

245. RSVitr
   rosuvastatin [cytosol] -> rosuvastatin [endoplasmic reticulum] Closed in the default model.

246. demethylation of rosuvastatin in hepatocytes, EC 1.14.13.-
   H+ + NADPH + O2 + 2 SAH + rosuvastatin -> H2O2 + NADP+ + 2 SAM + N-desmethyl-rosuvastatin  (endoplasmic reticulum)
   Genes: CYP2C9 or CYP2C19
   Evidence: PMID 14693307, 11256847, 22108655 Closed in the default model.

247. glucuronidation of rosuvastatin in hepatocytes
   2 UDP-glucuronate + rosuvastatin -> 2 UDP + rosuvastatin-glucuronide  (endoplasmic reticulum)
   Evidence: PMID 14693307, 11256847, 22108655 Closed in the default model.

248. spontaneous conversion to rosuvastatin-5S-lactone in hepatocytes
   rosuvastatin-glucuronide -> 2 glucuronate + rosuvastatin-5S-lactone  (endoplasmic reticulum)
   Evidence: PMID 14693307, 11256847, 22108655, 11950779, 15801541 Closed in the default model.

249. beta-glucuronidase of rosuvastatin-glucuronide in hepatocytes
   2 H2O + rosuvastatin-glucuronide -> 2 glucuronate + 2 H+ + rosuvastatin  (endoplasmic reticulum)
   Evidence: PMID 14693307, 11256847, 22108655, 11950779, 15801541 Closed in the default model.

250. efflux of thiomethyl-sulphoxide-acetaminophen-glucuronide into hepatic vein
   ATP [cytosol] + H2O [cytosol] + thiomethyl-sulphoxide-acetaminophen-glucuronide [cytosol] -> ADP [cytosol] + H+ [cytosol] + Pi [cytosol] + thiomethyl-sulphoxide-acetaminophen-glucuronide [extracellular]
   Evidence: PMID 1026559, 11215692 Closed in the default model.

251. 3ISPVSitr
   3-alpha-iso-pravastatin [endoplasmic reticulum] -> 3-alpha-iso-pravastatin [cytosol] Closed in the default model.

252. 3OHACMPitr
   3-hydroxy-acetaminophen [cytosol] -> 3-hydroxy-acetaminophen [endoplasmic reticulum] Closed in the default model.

253. 5OHFVSGLUitr
   5-hydroxy-fluvastatin-glucuronide [cytosol] -> 5-hydroxy-fluvastatin-glucuronide [endoplasmic reticulum] Closed in the default model.

254. 6CSMVitr
   6'-beta-carboxy-simvastatin-lactone form [cytosol] -> 6'-beta-carboxy-simvastatin-lactone form [endoplasmic reticulum] Closed in the default model.

255. 6HMSMVitr
   6'-beta-hydroxy-methyl-simvastatin-lactone form [cytosol] -> 6'-beta-hydroxy-methyl-simvastatin-lactone form [endoplasmic reticulum] Closed in the default model.

256. 6OHFVSitr
   6-hydroxy-fluvastatin [cytosol] -> 6-hydroxy-fluvastatin [endoplasmic reticulum] Closed in the default model.

257. 6OHFVSGLUitr
   6-hydroxy-fluvastatin-glucuronide [cytosol] -> 6-hydroxy-fluvastatin-glucuronide [endoplasmic reticulum] Closed in the default model.

258. AM1ACCSitr
   AM1Ac (cyclosporine) [cytosol] -> AM1Ac (cyclosporine) [endoplasmic reticulum] Closed in the default model.

259. AM1CGLCitr
   AM1c-glucuronide (cyclosporine) [cytosol] -> AM1c-glucuronide (cyclosporine) [endoplasmic reticulum] Closed in the default model.

260. CARIBUPGLU_Sitr
   S-carboxy ibuprofen glucuronide [cytosol] -> S-carboxy ibuprofen glucuronide [endoplasmic reticulum] Closed in the default model.

261. CRVSM31itr
   cerivastatin-M31 [cytosol] -> cerivastatin-M31 [endoplasmic reticulum] Closed in the default model.

262. DEOXFVSitx
   deoxy-fluvastatin-dinor [cytosol] -> deoxy-fluvastatin-dinor [peroxisome] Closed in the default model.

263. DESFVSitr
   N-desisopropyl-fluvastatin [cytosol] -> N-desisopropyl-fluvastatin [endoplasmic reticulum] Closed in the default model.

264. EPOXTACitr
   31-O-Desmethyl,19-Hydroxy,37, 39-Epoxy-tacrolimus [cytosol] -> 31-O-Desmethyl,19-Hydroxy,37, 39-Epoxy-tacrolimus [endoplasmic reticulum] Closed in the default model.

265. FVSTETitr
   des-isopropyl-dihydro-fluvastatin-tetranor [cytosol] -> des-isopropyl-dihydro-fluvastatin-tetranor [endoplasmic reticulum] Closed in the default model.

266. glucuronidation of des-isopropyl-dihydro-fluvastatin-tetranor
   UDP-glucuronate + des-isopropyl-dihydro-fluvastatin-tetranor -> H+ + UDP + des-isopropyl-dihydro-fluvastatin-tetranor-glucuronide  (endoplasmic reticulum)
   Evidence: PMID 8104114 Closed in the default model.

267. FVSTETGLUitr
   des-isopropyl-dihydro-fluvastatin-tetranor-glucuronide [cytosol] -> des-isopropyl-dihydro-fluvastatin-tetranor-glucuronide [endoplasmic reticulum] Closed in the default model.

268. GLC3MEACPitr
   glucuronide-conjugate of 3-methoxy-acetaminophen [cytosol] -> glucuronide-conjugate of 3-methoxy-acetaminophen [endoplasmic reticulum] Closed in the default model.

269. GTACMPitr
   glucuronide-thiomethyl-acetaminophen conjugate [cytosol] -> glucuronide-thiomethyl-acetaminophen conjugate [endoplasmic reticulum] Closed in the default model.

270. LSTN1GLUCitr
   Losartan-N1-glucuronide [cytosol] -> Losartan-N1-glucuronide [endoplasmic reticulum] Closed in the default model.

271. LSTNM1itr
   Losartan-M1 [cytosol] -> Losartan-M1 [endoplasmic reticulum] Closed in the default model.

272. LSTNM2itr
   Losartan-M2 [cytosol] -> Losartan-M2 [endoplasmic reticulum] Closed in the default model.

273. LSTNM4itr
   Losartan-M4 (glucuronide derivative) [cytosol] -> Losartan-M4 (glucuronide derivative) [endoplasmic reticulum] Closed in the default model.

274. LSTNM5itr
   Losartan-M5 [cytosol] -> Losartan-M5 [endoplasmic reticulum] Closed in the default model.

275. NDERSVitr
   N-desmethyl-rosuvastatin [cytosol] -> N-desmethyl-rosuvastatin [endoplasmic reticulum] Closed in the default model.

276. PTVSTM3itr
   pitavastatin-M3 [cytosol] -> pitavastatin-M3 [endoplasmic reticulum] Closed in the default model.

277. RSVLACitr
   rosuvastatin-5S-lactone [cytosol] -> rosuvastatin-5S-lactone [endoplasmic reticulum] Closed in the default model.

278. TMDM3itr
   Torasemide-M3 [cytosol] -> Torasemide-M3 [endoplasmic reticulum] Closed in the default model.

279. TMDM5itr
   Torasemide-M5 [cytosol] -> Torasemide-M5 [endoplasmic reticulum] Closed in the default model.

280. TSACMGLUCitr
   thiomethyl-sulphoxide-acetaminophen-glucuronide [cytosol] -> thiomethyl-sulphoxide-acetaminophen-glucuronide [endoplasmic reticulum] Closed in the default model.

281. H2O2itr
   H2O2 [endoplasmic reticulum] -> H2O2 [cytosol] Closed in the default model.

282. UDPRIBc
   H2O + NAD+ + UDP-glucuronate -> CO2 + NADH + udp-ribose  (cytosol) Closed in the default model.

283. PAPSitr
   PAPS [endoplasmic reticulum] -> PAPS [cytosol] Closed in the default model.

284. sulphation of acetaminophen in hepatocytes, EC 2.8.2.1
   PAPS + acetaminophen/paracetamol -> H+ + PAP + sulphate-conjugate-acetaminophen  (cytosol)
   Genes: SULT1A1
   Evidence: PMID 2088871, 11535246, 9194521, 11215692

285. efflux of acetaminophen-sulphate into hepatic vein
   ATP [cytosol] + H2O [cytosol] + sulphate-conjugate-acetaminophen [cytosol] -> ADP [cytosol] + H+ [cytosol] + Pi [cytosol] + sulphate-conjugate-acetaminophen [extracellular]
   Genes: ABCC3 or ABCC4
   Evidence: PMID 17640958